Fatty acid oxidation in Klebsiella pneumoniae subsp pneumoniae KPNIH17
Subsystem of AGORA2 Klebsiella pneumoniae subsp pneumoniae KPNIH17, a genome-scale metabolic model of Klebsiella pneumoniae subsp pneumoniae KPNIH17, version 2.01. It holds 20 reactions and 33 genes.
Reactions are grouped by the subsystem they have in other AGORA2 strains.

reaction | equation | compartment | EC | gene rule | PMID
ACACT2r: acetyl-CoA C-acyltransferase (butanoyl-CoA) (r) | Acetyl-CoA + Butanoyl-CoA <=> 3-Oxohexanoyl-CoA + CoA | cytoplasm | 2.3.1.16 | KPNIH17_RS17765 or KPNIH17_RS11565 or WP_004151639.1 or KPNIH17_RS26460 or KPNIH17_RS14550 or KPNIH17_RS05020 or KPNIH17_RS26460 or WP_004151182.1 or WP_004151578.1 or WP_004152058.1 or KPNIH17_RS14550 or KPNIH17_RS15125 or WP_002916052.1 or KPNIH17_RS05020 or KPNIH17_RS11565 or WP_004151558.1 or WP_002913358.1 or KPNIH17_RS17765 | -
ACACT3r: acetyl-CoA C-acyltransferase (hexanoyl-CoA) (r) | Acetyl-CoA + Hexanoyl-CoA (n-C6:0CoA) <=> 3-Oxooctanoyl-CoA + CoA | cytoplasm | 2.3.1.16 | KPNIH17_RS11565 or KPNIH17_RS17765 or WP_004151639.1 or KPNIH17_RS14550 or KPNIH17_RS26460 or KPNIH17_RS05020 | -
ACACT4r: acetyl-CoA C-acyltransferase (octanoyl-CoA) (r) | Acetyl-CoA + Octanoyl-CoA (n-C8:0CoA) <=> 3-Oxodecanoyl-CoA + CoA | cytoplasm | 2.3.1.16 | KPNIH17_RS11565 or KPNIH17_RS17765 or WP_004151639.1 or KPNIH17_RS14550 or KPNIH17_RS26460 or KPNIH17_RS05020 | -
ACACT5r: acetyl-CoA C-acyltransferase (decanoyl-CoA) (r) | Acetyl-CoA + Decanoyl-CoA (n-C10:0CoA) <=> 3-Oxododecanoyl-CoA + CoA | cytoplasm | 2.3.1.16 | KPNIH17_RS26460 or KPNIH17_RS14550 or KPNIH17_RS05020 or KPNIH17_RS11565 or KPNIH17_RS17765 or WP_004151639.1 | -
ACACT6r: acetyl-CoA C-acyltransferase (dodecanoyl-CoA) (r) | Acetyl-CoA + Dodecanoyl-CoA (n-C12:0CoA) <=> 3-Oxotetradecanoyl-CoA + CoA | cytoplasm | 2.3.1.16 | WP_004151639.1 or KPNIH17_RS11565 or KPNIH17_RS17765 or KPNIH17_RS05020 or KPNIH17_RS14550 or KPNIH17_RS26460 | -
ACACT7r: acetyl-CoA C-acyltransferase (tetradecanoyl-CoA) (r) | Acetyl-CoA + Tetradecanoyl-CoA (n-C14:0CoA) <=> 3-oxopalmitoyl-CoA(4-) + CoA | cytoplasm | 2.3.1.16 | KPNIH17_RS17765 or KPNIH17_RS11565 or WP_004151639.1 or KPNIH17_RS26460 or KPNIH17_RS14550 or KPNIH17_RS05020 | -
ACAH: O-Acylcarnitine acylhydrolase | H2O + O-Acylcarnitine <=> R total + L-Carnitine + H+ | cytoplasm | - | KPNIH17_RS25410 or WP_002895166.1 or WP_002886900.1 | -
CE4843HYDc: Acylcoa Hydrolase, Cis, Cis-11, 14-Eicosadienoyl Coenzyme A | cis,cis-11,14-eicosadienoyl-CoA + H2O => CoA + Cis,Cis-11,14-Eicosadienoic Acid + H+ | cytoplasm | - | KPNIH17_RS27110 or WP_004151123.1 | -
DCOAH: (13Z,16Z)-Docosadi-13,16-enoyl-CoA hydrolase | (13Z,16Z)-Docosadi-13,16-enoyl-CoA + H2O <=> CoA + 13,16-Docosadienoic acid + 2 H+ | cytoplasm | - | WP_004151123.1 or KPNIH17_RS27110 | -
FA80ACPHi: fatty-acyl-ACP hydrolase | H2O + Octanoyl-ACP (n-C8:0ACP) => acyl carrier protein + H+ + octanoate (n-C8:0) | cytoplasm | 3.1.2.21 | WP_004151123.1 or KPNIH17_RS27110 | -
ACOATA: Acetyl Coenzyme A Acp Transacylase | acyl carrier protein + Acetyl-CoA <=> Acetyl-ACP + CoA | cytoplasm | 2.3.1.38 | KPNIH17_RS09775 and (KPNIH17_RS09795 or KPNIH17_RS08000) | -
FAACPH: fatty-acyl-ACP hydrolase | Decanoyl-ACP (n-C10:0ACP) + H2O <=> acyl carrier protein + caprate + H+ | cytoplasm | - | WP_004151123.1 or KPNIH17_RS27110 | -
MCOATA: Malonyl Coenzyme A-Acp Transacylase | acyl carrier protein + Malonyl-CoA <=> CoA + Malonyl-[acyl-carrier protein] | cytoplasm | 2.3.1.85 | KPNIH17_RS09780 or KPNIH17_RS04560 or WP_002899289.1 | -
HACLCOAOR: (3S)-3-Hydroxyacyl-CoA:NAD+ oxidoreductase | (S)-3-Hydroxyacyl-CoA + NAD+ <=> 3-Oxoacyl-CoA + H+ + NADH | cytoplasm | - | KPNIH17_RS05015 or KPNIH17_RS11560 or WP_071526697.1 or KPNIH17_RS26465 | -
HBCOAOR: (S)-3-Hydroxybutanoyl-CoA:NADP+ oxidoreductase | 3-Hydroxybutanoyl-CoA + NADP+ <=> Acetoacetyl-CoA + 2 H+ + NADPH | cytoplasm | - | WP_004151181.1 or KPNIH17_RS11560 | -
HMR_0366: Palmitoyl Coenzyme A Hydrolase | clupanodonyl CoA + H2O => clupanodonic acid + CoA + H+ | cytoplasm | 3.1.2.2 | WP_004151123.1 or KPNIH17_RS27110 | -
HMR_0382: Palmitoyl Coenzyme A Hydrolase | 11Z,14Z,17Z-Eicosatrienoyl Coenzyme A + H2O => 11,14,17-Eicosatrienoic acid + CoA + H+ | cytoplasm | 3.1.2.2 | WP_004151123.1 or KPNIH17_RS27110 | -
HMR_0414: Palmitoyl Coenzyme A Hydrolase | adrenyl coenzyme A + H2O => adrenic acid + CoA + H+ | cytoplasm | 3.1.2.2 | WP_004151123.1 or KPNIH17_RS27110 | -
HPODPH: (9S,10S)-10-hydroxy-9-(phosphonooxy)octadecanoate phosphohydrolase | H2O + (9S,10S)-10-Hydroxy-9-(phosphonooxy)octadecanoate <=> (9S,10S)-9,10-Dihydroxyoctadecanoate + H+ + phosphate | cytoplasm | - | WP_004151656.1 | -
PCOAAT: Palmitoyl-CoA:retinol O-acyltransferase | O2 + Palmitoyl-CoA (n-C16:0CoA) + All-trans-Retinol => Retinyl Palmitate + CoA + H2O | cytoplasm | - | WP_002913722.1 or KPNIH17_RS26640 or WP_002913196.1 | -